Gut microbiome atlas model msp_0019: Purine metabolism
Organism: Bacteroides faecis (metagenomic species pangenome msp_0019)
73 reactions.
The model file names no subsystems; reactions are grouped by the subsystem or pathway that their identifiers have in BiGG, VMH, KEGG or MetaCyc, so a group may be only a fragment of its pathway.

1. ATP phosphohydrolase (protein-secreting), EC 3.6.1.3, 3.6.1.5, 3.6.1.8, 3.6.1.15, 3.6.3.1, 3.6.3.2, 3.6.3.3, 3.6.3.4, 3.6.3.5, 3.6.3.6, 3.6.3.7, 3.6.3.8, 3.6.3.9, 3.6.3.10, 3.6.3.11, 3.6.3.12, 3.6.3.14, 3.6.3.15, 3.6.3.16, 3.6.3.17, 3.6.3.18, 3.6.3.19, 3.6.3.20, 3.6.3.21, 3.6.3.22, 3.6.3.23, 3.6.3.24, 3.6.3.25, 3.6.3.26, 3.6.3.27, 3.6.3.28, 3.6.3.29, 3.6.3.30, 3.6.3.31, 3.6.3.32, 3.6.3.33, 3.6.3.34, 3.6.3.35, 3.6.3.36, 3.6.3.37, 3.6.3.38, 3.6.3.39, 3.6.3.40, 3.6.3.41, 3.6.3.42, 3.6.3.43, 3.6.3.44, 3.6.3.46, 3.6.3.47, 3.6.3.48, 3.6.3.49, 3.6.3.50, 3.6.3.51, 3.6.3.52, 3.6.3.53, 3.6.4.1, 3.6.4.2, 3.6.4.3, 3.6.4.4, 3.6.4.5, 3.6.4.6, 3.6.4.7, 3.6.4.8, 3.6.4.9, 3.6.4.10, 3.6.4.11, 3.6.1.-
   H2O + ATP → ADP + Phosphate + H+  (cytosol)

2. ATP pyrophosphohydrolase, EC 3.6.1.8
   H2O + ATP → PPi + AMP  (cytosol)

3. ATP pyrophosphate-lyase (cyclizing), EC 4.6.1.1
   ATP → PPi + cAMP  (cytosol)

4. Adenosine 3',5'-phosphate 5'-nucleotidohydrolase, EC 3.1.4.17
   H2O + cAMP → AMP  (cytosol)

5. ATP:AMP phosphotransferase, EC 2.7.4.3
   ATP + AMP ⇌ 2 ADP  (cytosol)

6. Urea amidohydrolase, EC 3.5.1.5
   H2O + 2 H+ + Urea → CO2 + 2 NH3  (cytosol)

7. AMP phosphoribohydrolase, EC 3.2.2.4
   H2O + AMP ⇌ ribose-5-phosphate + Adenine  (cytosol)

8. AMP:pyrophosphate phosphoribosyltransferase, EC 2.4.2.7, 2.4.2.8
   PRPP + Adenine → PPi + AMP  (cytosol)

9. Adenine aminohydrolase, EC 3.5.4.2
   H2O + H+ + Adenine → NH3 + HYXN  (cytosol)

10. IMP:pyrophosphate phosphoribosyltransferase, EC 2.4.2.8
   PRPP + HYXN → PPi + IMP  (cytosol)

11. Inosine 5'-monophosphate phosphohydrolase, EC 3.1.3.5, 3.1.3.5
   H2O + IMP → Phosphate + H+ + Inosine  (cytosol)

12. inosine:orthophosphate ribosyltransferase, EC 2.4.2.1, 2.4.2.15
   Phosphate + H+ + Inosine ⇌ HYXN + Ribose 1-phosphate  (cytosol)

13. Xanthine:NAD+ oxidoreductase, EC 1.17.1.4, 1.1.1.204
   H2O + NAD + HYXN ⇌ NADH + H+ + XAN  (cytosol)

14. xanthine:NAD+ oxidoreductase, EC 1.17.1.4, 1.1.1.204
   H2O + NAD + XAN → NADH + H+ + Urate  (cytosol)

15. XMP:pyrophosphate phosphoribosyltransferase, EC 2.4.2.22, 2.4.2.8
   PRPP + XAN → PPi + XMP  (cytosol)

16. IMP:NAD+ oxidoreductase, EC 1.1.1.205
   H2O + NAD + IMP ⇌ NADH + H+ + XMP  (cytosol)

17. Xanthosine-5'-phosphate:ammonia ligase (AMP-forming), EC 6.3.4.1, 6.3.5.2
   ATP + NH3 + XMP ⇌ PPi + AMP + H+ + GMP  (cytosol)

18. ATP:(d)GMP phosphotransferase, EC 2.7.4.8
   ATP + GMP ⇌ ADP + GDP  (cytosol)

19. Guanosine 5'-monophosphate phosphohydrolase, EC 3.1.3.5, 3.1.3.5
   H2O + GMP → Phosphate + H+ + Guanosine  (cytosol)

20. guanosine:orthophosphate ribosyltransferase, EC 2.4.2.1, 2.4.2.15
   Phosphate + H+ + Guanosine ⇌ Guanine + Ribose 1-phosphate  (cytosol)

21. GMP:pyrophosphate phosphoribosyltransferase, EC 2.4.2.7, 2.4.2.8, 2.4.2.22
   PRPP + Guanine → PPi + GMP  (cytosol)

22. Guanine aminohydrolase, EC 3.5.4.3
   H2O + H+ + Guanine → NH3 + XAN  (cytosol)

23. Xanthosine:orthophosphate ribosyltransferase, EC 2.4.2.1
   Phosphate + H+ + Xanthosine ⇌ XAN + Ribose 1-phosphate  (cytosol)

24. Adenosine:orthophosphate ribosyltransferase, EC 2.4.2.1
   Phosphate + H+ + Adenosine ⇌ Adenine + Ribose 1-phosphate  (cytosol)

25. Deoxyadenosine:orthophosphate ribosyltransferase, EC 2.4.2.1, 2.4.2.4
   Phosphate + H+ + Deoxyadenosine ⇌ Adenine + deoxyribose-1-phosphate  (cytosol)

26. Deoxyguanosine:orthophosphate ribosyltransferase, EC 2.4.2.1, 2.4.2.4
   Phosphate + H+ + Deoxyguanosine ⇌ Guanine + deoxyribose-1-phosphate  (cytosol)

27. Deoxyinosine:orthophosphate ribosyltransferase, EC 2.4.2.1, 2.4.2.4
   Phosphate + H+ + Deoxyinosine ⇌ HYXN + deoxyribose-1-phosphate  (cytosol)

28. Xanthosine-5'-phosphate:L-glutamine amido-ligase (AMP-forming), EC 6.3.5.2
   H2O + ATP + L-Glutamine + XMP → PPi + AMP + L-Glutamate + H+ + GMP  (cytosol)

29. Xanthosine 5'-phosphate phosphohydrolase, EC 3.1.3.5, 3.1.3.5
   H2O + XMP → Phosphate + H+ + Xanthosine  (cytosol)

30. IMP 1,2-hydrolase (decyclizing), EC 3.5.4.10
   H2O + IMP ⇌ FAICAR  (cytosol)

31. IMP:L-aspartate ligase (GDP-forming), EC 6.3.4.4
   GTP + L-Aspartate + IMP ⇌ Phosphate + GDP + 2 H+ + Adenylosuccinate  (cytosol)

32. N6-(1,2-Dicarboxyethyl)AMP AMP-lyase, EC 4.3.2.2
   Adenylosuccinate ⇌ AMP + Fumarate  (cytosol)

33. 1-(5'-Phosphoribosyl)-5-amino-4-(N-succinocarboxamide)-imidazole, EC 4.3.2.2
   SAICAR ⇌ Fumarate + AICAR  (cytosol)

34. 10-Formyltetrahydrofolate:5'-phosphoribosyl-5-amino-4-, EC 2.1.2.3
   10-Formyltetrahydrofolate + AICAR → Tetrahydrofolate + FAICAR  (cytosol)

35. Adenosine 5'-monophosphate phosphohydrolase, EC 3.1.3.5, 3.1.3.5
   H2O + AMP → Phosphate + H+ + Adenosine  (cytosol)

36. ATP:adenosine 5'-phosphotransferase, EC 2.7.1.20, 2.7.1.74
   ATP + Adenosine → ADP + AMP  (cytosol)

37. P1,P3-Bis(5'-adenosyl) triphosphate adenylohydrolase, EC 3.6.1.29
   H2O + ApppA → ADP + AMP  (cytosol)

38. ATP:nucleoside-diphosphate phosphatransferase, EC 2.7.4.6
   ATP + GDP ⇌ ADP + GTP  (cytosol)

39. ATP:nucleoside-diphosphate phosphatransferase, EC 2.7.4.6
   ATP + NDP ⇌ ADP + NTP  (cytosol)

40. Guanosine 5'-triphosphate pyrophosphohydrolase, EC 3.6.1.8, 3.6.1.19
   H2O + GTP → PPi + GMP  (cytosol)

41. ATP:GTP 3'-pyrophosphotransferase, EC 2.7.6.5
   ATP + GTP → AMP + Guanosine 5'-triphosphate,3'-diphosphate  (cytosol)

42. Guanosine 3'-diphosphate 5'-triphosphate 5'-phosphohydrolase, EC 3.6.1.11, 3.6.1.40
   H2O + Guanosine 5'-triphosphate,3'-diphosphate → Phosphate + H+ + Guanosine 3',5'-bis(diphosphate)  (cytosol)

43. GTP:pyruvate O2-phosphotransferase, EC 2.7.1.40
   GDP + Phosphoenolpyruvate → Pyruvate + GTP  (cytosol)

44. GTP pyrophosphate-lyase (cyclizing), EC 4.6.1.1, 4.6.1.2
   GTP → PPi + cGMP  (cytosol)

45. ATP:nucleoside-diphosphate phosphatransferase, EC 2.7.4.6
   ATP + IDP ⇌ ADP + ITP  (cytosol)

46. Inosine 5'-triphosphate pyrophosphohydrolase, EC 3.6.1.8, 3.6.1.19
   H2O + ITP → PPi + IMP  (cytosol)

47. ADPribose ribophosphohydrolase, EC 3.6.1.13
   H2O + ADPribose → AMP + ribose-5-phosphate  (cytosol)

48. 5-Phosphoribosylamine:pyrophosphate phosphoribosyltransferase, EC 2.4.2.14
   H2O + L-Glutamine + PRPP → PPi + L-Glutamate + 5-Phosphoribosylamine  (cytosol)

49. 5-Phospho-D-ribosylamine:glycine ligase (ADP-forming), EC 6.3.4.13
   ATP + Glycine + 5-Phosphoribosylamine → ADP + Phosphate + H+ + GAR  (cytosol)

50. 10-Formyltetrahydrofolate:5'-phosphoribosylglycinamide, EC 2.1.2.2
   10-Formyltetrahydrofolate + GAR → H+ + Tetrahydrofolate + N-Formyl-GAR  (cytosol)

51. 5'-Phosphoribosylformylglycinamide:L-glutamine amido-ligase, EC 6.3.5.3
   H2O + ATP + L-Glutamine + N-Formyl-GAR → ADP + Phosphate + L-Glutamate + H+ + 5'-Phosphoribosylformylglycinamidine  (cytosol)

52. 2-(Formamido)-N1-(5-phosphoribosyl)acetamidine cyclo-ligase, EC 6.3.3.1
   ATP + 5'-Phosphoribosylformylglycinamidine ⇌ ADP + Phosphate + H+ + AIR  (cytosol)

53. XTP pyrophosphohydrolase, EC 3.6.1.19
   H2O + XTP → PPi + XMP  (cytosol)

54. ATP:nucleoside-diphosphate phosphatransferase, EC 2.7.4.6
   ATP + dIDP ⇌ ADP + dITP  (cytosol)

55. 2'-Deoxyinosine-5'-triphosphate pyrophosphohydrolase, EC 3.6.1.19
   H2O + dITP → PPi + dIMP  (cytosol)

56. 2',3'-Cyclic AMP 3'-nucleotidohydrolase, EC 3.1.4.16
   H2O + 2',3'-Cyclic AMP → 3'-AMP  (cytosol)

57. 3'-Adenosine monophosphate phosphohydrolase, EC 3.1.3.6
   H2O + 3'-AMP → Phosphate + H+ + Adenosine  (cytosol)

58. 1-(5'-Phosphoribosyl)-5-amino-4-imidazolecarboxamide:pyrophosphate, EC 2.4.2.7
   PRPP + 5-Amino-4-imidazolecarboxyamide → PPi + AICAR  (cytosol)

59. 1-(5-Phosphoribosyl)-5-amino-4-carboxyimidazole:L-aspartate ligase, EC 6.3.2.6
   ATP + L-Aspartate + 5'-Phosphoribosyl-4-carboxy-5-aminoimidazole → ADP + Phosphate + 2 H+ + SAICAR  (cytosol)

60. 2',3'-Cyclic GMP 3'-nucleotidohydrolase, EC 3.1.4.16
   H2O + 2',3'-Cyclic GMP → Gp  (cytosol)

61. Guanosine 3'-phosphate phosphohydrolase, EC 3.1.3.6
   H2O + Gp → Phosphate + H+ + Guanosine  (cytosol)

62. 5-carboxyamino-1-(5-phospho-D-ribosyl)imidazole carboxymutase, EC 5.4.99.18
   5'-Phosphoribosyl-4-carboxy-5-aminoimidazole → H+ + 5-phosphoribosyl-5-carboxyaminoimidazole  (cytosol)

63. Ribonucleotide reductase: GDP, EC 1.17.4.1
   GDP + trdrd → H2O + dGDP + trdox  (cytosol)

64. ATP:nucleoside-diphosphate phosphatransferase, EC 2.7.4.6
   ATP + dGDP ⇌ ADP + dGTP  (cytosol)

65. 2'-Deoxyguanosine 5'-triphosphate pyrophosphohydrolase, EC 3.6.1.19
   H2O + dGTP → PPi + dGMP  (cytosol)

66. 2'-Deoxyguanosine 5'-monophosphate phosphohydrolase, EC 3.1.3.5, 3.1.3.5
   H2O + dGMP → Phosphate + H+ + Deoxyguanosine  (cytosol)

67. dGTP triphosphohydrolase, EC 3.1.5.1
   H+ + Deoxyguanosine + Triphosphate → H2O + dGTP  (cytosol)

68. ATP:(d)GMP phosphotransferase, EC 2.7.4.12, 2.7.4.8
   ATP + dGMP ⇌ ADP + dGDP  (cytosol)

69. dATP:pyruvate O2-phosphotransferase, EC 2.7.1.40
   Phosphoenolpyruvate + dGDP → Pyruvate + dGTP  (cytosol)

70. Ribonucleotide reductase: GTP, EC 1.17.4.2
   GTP + trdrd → H2O + dGTP + trdox  (cytosol)

71. 3'-Phosphoadenylylsulfate nucleotidohydrolase, EC 3.6.1.9, 3.6.2.2
   H2O + 3-phosphoadenylylsulfate → Adenosine 3-5-bisphosphate + Sulfate + H+  (cytosol)

72. ATP:sulfate adenylyltransferase, EC 2.7.7.4
   ATP + Sulfate + H+ → PPi + APS  (cytosol)

73. ATP:adenylylsulfate 3'-phosphotransferase, EC 2.7.1.25
   ATP + APS → ADP + 3-phosphoadenylylsulfate  (cytosol)